Starch and sucrose metabolism - Neisseria gonorrhoeae FA 1090
KEGG pathway ngo00500
Organism: Neisseria gonorrhoeae FA 1090 (Prokaryotes > Bacteria > Betaproteobacteria > Neisseria)
Projected from a reference pathway through KEGG orthologs, so not all of it need apply to this organism.
Class: Metabolism > Carbohydrate metabolism

Reactions:
  D-Glucose 1-phosphate => UDP-glucose. UTP + D-Glucose 1-phosphate <=> Diphosphate + UDP-glucose (R00289, EC 2.7.7.9). Catalysed by UTP--glucose-1-phosphate uridylyltransferase: NGO_0220.
  D-Glucose 1-phosphate <=> D-Glucose 6-phosphate (R08639, EC 5.4.2.2). Catalysed by phosphomannomutase / phosphoglucomutase: NGO_0375.
  D-Glucose => D-Glucose 6-phosphate. ATP + D-Glucose <=> ADP + D-Glucose 6-phosphate (R00299, EC 2.7.1.2). Catalysed by glucokinase: NGO_0717.
  D-Glucose 6-phosphate <=> D-Fructose 6-phosphate (R00771, EC 5.3.1.9). Catalysed by glucose-6-phosphate isomerase: NGO_0719, NGO_1668.

Compounds on the reference map, across all species:
UDP-glucose; D-Glucose; D-Fructose 6-phosphate; Sucrose; D-Glucose 6-phosphate; D-Fructose; D-Glucose 1-phosphate; Cellobiose; Maltose; Isomaltose; Starch; Dextran; GDP-glucose; ADP-glucose; CDP-glucose; beta-D-Glucose 1-phosphate; alpha,alpha'-Trehalose 6-phosphate; Amylose; Dextrin; Cellulose; beta-D-Glucoside; 1,3-beta-D-Glucan; Cyclomaltodextrin; alpha,alpha-Trehalose; alpha-D-Glucose 1,6-bisphosphate; Levanbiose; Cellodextrin; Maltodextrin; Sucrose 6'-phosphate; Maltose 6'-phosphate; (2,1-beta-D-Fructosyl)n; 6-Phospho-beta-D-glucosyl-(1,4)-D-glucose; 3-Ketosucrose; Levan; 1-alpha-D-[(1->4)-alpha-D-Glucosyl](n-1)-alpha-D-glucopyranoside; Sucrose 6-phosphate; alpha-Maltose 1-phosphate

Related pathways:
  Glycolysis / Gluconeogenesis; Mycolic acid biosynthesis; Amino sugar and nucleotide sugar metabolism
